One subsystem of Path2Models BMID000000141912, a genome-scale metabolic model of Chlorobaculum parvum (strain NCIB 8327): 13 reactions and 9 genes.
The model assigns no subsystems; reactions are grouped by the KEGG pathway of their KEGG reaction, so a group may be only a fragment of its pathway. Arrows are two-way because the pipeline did not curate directions.

1. (R)-Methylmalonyl-CoA CoA-carbonylmutase, EC 5.4.99.2
   succinyl-CoA(5-) ⇌ (R)-methylmalonyl-CoA(5-)  (intracellular)
   Genes: Cpar_0827 or Cpar_0828
   KEGG R00833

2. Methylmalonyl-CoA epimerase, EC 5.1.99.1
   (R)-methylmalonyl-CoA(5-) ⇌ (S)-methylmalonyl-CoA(5-)  (intracellular)
   Genes: Cpar_0830
   KEGG R02765

3. L-Isoleucine:oxygen oxidoreductase (deaminating), EC 1.4.3.2
   H2O + L-isoleucine zwitterion + dioxygen ⇌ NH4(+) + hydrogen peroxide + (S)-3-methyl-2-oxovalerate  (intracellular)
   Genes: Cpar_1531
   KEGG R02197

4. L-Isoleucine:2-oxoglutarate aminotransferase, EC 2.6.1.42, 2.6.1.67
   2-oxoglutarate + L-isoleucine zwitterion ⇌ (S)-3-methyl-2-oxovalerate + L-glutamate  (intracellular)
   Genes: Cpar_1531 or MetaCyc_GH95_1574_MONOMER
   KEGG R02199

5. R07603, EC 1.2.4.4
   2 H(+) + (S)-3-methyl-2-oxovalerate + Thiamine diphosphate ⇌ CO(2) + 2-Methyl-1-hydroxybutyl-TPP  (intracellular)
   Genes: Cpar_0724
   KEGG R07603

6. R07604, EC 1.2.4.4
   H(+) + [Dihydrolipoyllysine-residue (2-methylpropanoyl)transferase] S-(2-methylbutanoyl)dihydrolipoyllysine + Thiamine diphosphate ⇌ 2-Methyl-1-hydroxybutyl-TPP + Enzyme N6-(lipoyl)lysine  (intracellular)
   Genes: Cpar_0724
   KEGG R07604

7. enzyme N6-(dihydrolipoyl)lysine:NAD+ oxidoreductase, EC 1.8.1.4
   H(+) + NADH(2-) + Enzyme N6-(lipoyl)lysine ⇌ dihydrolipoylprotein + NAD(+)  (intracellular)
   Genes: Cpar_0724 or Cpar_1875 or Cpar_1876
   KEGG R07618

8. (S)-2-methylbutanoyl-CoA:enzyme N6-(dihydrolipoyl)lysine S-(2-methylbutanoyl)transferase, EC 2.3.1.168
   dihydrolipoylprotein + 2-methylbutanoyl-CoA ⇌ CoA + [Dihydrolipoyllysine-residue (2-methylpropanoyl)transferase] S-(2-methylbutanoyl)dihydrolipoyllysine  (intracellular)
   Genes: Cpar_0724
   KEGG R03174

9. (S)-Methylmalonate semialdehyde:NAD+ oxidoreductase, EC 1.2.1.3
   H2O + NAD(+) + (S)-methylmalonate semialdehyde ⇌ 2 H(+) + NADH(2-) + methylmalonate(2-)  (intracellular)
   Genes: Cpar_0328
   KEGG R03869

10. L-leucine:NAD+ oxidoreductase (deaminating), EC 1.4.1.9
   H(+) + NADH(2-) + NH4(+) + 4-methyl-2-oxopentanoate ⇌ L-leucine zwitterion + H2O + NAD(+)  (intracellular)
   Genes: Cpar_1531
   KEGG R01088

11. L-Leucine:2-oxoglutarate aminotransferase, EC 2.6.1.42, 2.6.1.6, 2.6.1.67
   4-methyl-2-oxopentanoate + L-glutamate ⇌ L-leucine zwitterion + 2-oxoglutarate  (intracellular)
   Genes: Cpar_1531 or MetaCyc_GH95_1574_MONOMER
   KEGG R01090

12. L-Valine:2-oxoglutarate aminotransferase, EC 2.6.1.42, 2.6.1.6
   3-methyl-2-oxobutanoate + L-glutamate ⇌ L-valine zwitterion + 2-oxoglutarate  (intracellular)
   Genes: Cpar_1531 or MetaCyc_GH95_1574_MONOMER
   KEGG R01214

13. L-Valine:NAD+ oxidoreductase(deaminating), EC 1.4.1.23, 1.4.1.9
   H(+) + NADH(2-) + NH4(+) + 3-methyl-2-oxobutanoate ⇌ L-valine zwitterion + H2O + NAD(+)  (intracellular)
   Genes: Cpar_1531
   KEGG R01434

Subsystem: Valine, leucine and isoleucine degradation